Cardiolipin Biosynthesis CL(i-12:0/a-13:0/15:0/25:0) (SMP0350455)

Organism: Homo sapiens
Category: Metabolite Pathway / Metabolic

Reactions among these elements:
1. Dihydroxyacetone phosphate + NADH => Glycerol 3-phosphate + NAD; catalysed by Glycerol-3-phosphate dehydrogenase [NAD(+)], cytoplasmic (GPD1)
2. Isododecanoyl-CoA + Glycerol 3-phosphate => Coenzyme A + LysoPA(i-12:0/0:0); catalysed by Glycerol-3-phosphate acyltransferase (GPAM)
3. LysoPA(i-12:0/0:0) + Anteisotridecanoyl-CoA => PA(i-12:0/a-13:0) + Coenzyme A; catalysed by 1-Acyl-sn-glycerol-3-phosphate acyltransferase epsilon (AGPAT5)
4. Cytidine triphosphate + PA(i-12:0/a-13:0) => Pyrophosphate + CDP-DG(i-12:0/a-13:0); catalysed by Phosphatidate cytidylyltransferase 2 (CDS2)
5. CDP-DG(i-12:0/a-13:0) + Glycerol 3-phosphate => PGP(i-12:0/a-13:0) + Cytidine monophosphate; catalysed by CDP-diacylglycerol--glycerol-3-phosphate 3-phosphatidyltransferase, mitochondrial (PGS1)

Proteins:
Glycerol-3-phosphate dehydrogenase [NAD(+)], cytoplasmic (GPD1, P21695); 1-Acyl-sn-glycerol-3-phosphate acyltransferase epsilon (AGPAT5, Q9NUQ2); Phosphatidate cytidylyltransferase 2 (CDS2, O95674); CDP-diacylglycerol--glycerol-3-phosphate 3-phosphatidyltransferase, mitochondrial (PGS1, Q32NB8); Phosphatidylglycerophosphatase and protein-tyrosine phosphatase 1 (PTPMT1, Q8WUK0); Cardiolipin synthase (CRLS1, Q9UJA2); Glycerol-3-phosphate acyltransferase

Genes in the diagram:
GPAM

Metabolites:
Anteisotridecanoyl-CoA; CDP-DG(15:0/25:0); CDP-DG(i-12:0/a-13:0); Coenzyme A; Cytidine monophosphate; Cytidine triphosphate; Dihydroxyacetone phosphate; Glycerol 3-phosphate; Hydrogen Ion; Isododecanoyl-CoA; LysoPA(i-12:0/0:0); NAD; NADH; PA(i-12:0/a-13:0); PG(16:0/16:0); PGP(i-12:0/a-13:0); Phosphate; Pyrophosphate; Water

Description:
Cardiolipin (CL) is an important component of the inner mitochondrial membrane where it constitutes about 20% of the total lipid composition. It is essential for the optimal function of numerous enzymes that are involved in mitochondrial energy metabolism (Wikipedia). Cardiolipin biosynthesis occurs mainly in the mitochondria, but there also exists an alternative synthesis route for CDP-diacylglycerol that takes place in the endoplasmic reticulum. This second route may supplement this pathway. All membrane-localized enzymes are coloured dark green in the image. First, dihydroxyacetone phosphate (or glycerone phosphate) from glycolysis is used by the cytosolic enzyme glycerol-3-phosphate dehydrogenase [NAD(+)] to synthesize sn-glycerol 3-phosphate. Second, the mitochondrial outer membrane enzyme glycerol-3-phosphate acyltransferase esterifies an acyl-group to the sn-1 position of sn-glycerol 3-phosphate to form 1-acyl-sn-glycerol 3-phosphate (lysophosphatidic acid or LPA). Third, the enzyme 1-acyl-sn-glycerol-3-phosphate acyltransferase converts LPA into phosphatidic acid (PA or 1,2-diacyl-sn-glycerol 3-phosphate) by esterifying an acyl-group to the sn-2 position of the glycerol backbone. PA is then transferred to the inner mitochondrial membrane to continue cardiolipin synthesis. Fourth, magnesium-dependent phosphatidate cytidylyltransferase catalyzes the conversion of PA into CDP-diacylglycerol. Fifth, CDP-diacylglycerol--glycerol-3-phosphate 3-phosphatidyltransferase synthesizes phosphatidylglycerophosphate (PGP). Sixth, phosphatidylglycerophosphatase and protein-tyrosine phosphatase dephosphorylates PGP to form phosphatidylglycerol (PG). Last, cardiolipin synthase catalyzes the synthesis of cardiolipin by transferring a phosphatidyl group from a second CDP-diacylglycerol to PG. It requires a divalent metal cation cofactor.

References:
PMID 16678169, PMID 21173190, PMID 22409430, PMID 16460752, PMID 24549054, PMID 7772607, PMID 14702039, PMID 17974005